AGORA2 Staphylococcus aureus subsp aureus CIG1769: Fructose and mannose metabolism
Organism: Staphylococcus aureus subsp aureus CIG1769
6 reactions and 6 genes.

1. D-Fructose 1-Phosphate D-Glyceraldehyde-3-Phosphate-Lyase, EC 4.1.2.13
   D-Fructose 1-phosphate ⇌ Dihydroxyacetone phosphate + D-Glyceraldehyde  (cytosol)
   Genes: DH39_RS16355
   Rhea 30854; KEGG R02568; MetaNetX MNXR99460

2. Hexokinase (D-Mannose:ATP), EC 2.7.1.1, 2.7.1.7
   ATP + D-Mannose → ADP + H+ + D-Mannose 6-phosphate  (cytosol)
   Rhea 11031; KEGG R01326; MetaNetX MNXR95795

3. Mannose-6-Phosphate Isomerase, EC 5.3.1.8
   D-Mannose 6-phosphate ⇌ D-Fructose 6-phosphate  (cytosol)
   Genes: DH39_RS07310 or DH39_RS16445
   KEGG R01819; MetaNetX MNXR101382

4. mannitol-1-phosphate 5-dehydrogenase, EC 1.1.1.17
   D-Mannitol 1-phosphate + NAD+ ⇌ D-Fructose 6-phosphate + H+ + NADH  (cytosol)
   Genes: DH39_RS16500
   MetaNetX MNXR83262

5. Phosphomannomutase, EC 5.4.2.8
   D-Mannose 1-phosphate ⇌ D-Mannose 6-phosphate  (cytosol)
   Genes: DH39_RS06590
   Rhea 11143; KEGG R01818; MetaNetX MNXR101729

6. Hexokinase (D-Fructose:ATP), EC 2.7.1.1, 2.7.1.4
   ATP + D-Fructose → ADP + D-Fructose 6-phosphate + H+  (cytosol)
   Genes: DH39_RS04915
   KEGG R00867; MetaNetX MNXR100614